One subsystem of Fluoroquinolone-degrading microbial community (Dengtongchu/Community_gsmm), a genome-scale metabolic model of an organism or community that the file does not name: 56 reactions and 11 genes.
The model file names no subsystems; reactions are grouped by the subsystem or pathway that their identifiers have in BiGG, VMH, KEGG or MetaCyc, so a group may be only a fragment of its pathway.

- Acetyl-CoA + Butanoyl-CoA <-> 3-Oxohexanoyl-CoA + CoA in the cytosol. Acetyl-CoA C-acyltransferase (butanoyl-CoA) (r) (EC 2.3.1.16, 2.3.1.9), encoded by G_MEX5218363_1.
- 3-Oxohexanoyl-CoA + H+ + NADH <-> (S)-3-Hydroxyhexanoyl-CoA + NAD+ in the cytosol. 3-hydroxyacyl-CoA dehydrogenase (3-oxohexanoyl-CoA) (EC 1.1.1.211, 1.1.1.35), encoded by G_MEX5218362_1.
- (S)-3-Hydroxyhexanoyl-CoA <-> H2O + Trans-Hex-2-enoyl-CoA in the cytosol. 3-hydroxyacyl-CoA dehydratase (3-hydroxyhexanoyl-CoA) (EC 4.2.1.17, 4.2.1.74), encoded by G_MEX5218354_1.
- Acetyl-CoA + Octanoyl-CoA (n-C8:0CoA) <-> 3-Oxodecanoyl-CoA + CoA in the cytosol. Acetyl-CoA C-acyltransferase (octanoyl-CoA) (r) (EC 2.3.1.16, 2.3.1.9), encoded by G_MEX5218363_1.
- 3-Oxodecanoyl-CoA + H+ + NADH <-> (S)-3-Hydroxydecanoyl-CoA + NAD+ in the cytosol. 3-hydroxyacyl-CoA dehydrogenase (3-oxodecanoyl-CoA) (EC 1.1.1.211, 1.1.1.35), encoded by G_MEX5218362_1.
- (S)-3-Hydroxydecanoyl-CoA <-> Trans-Dec-2-enoyl-CoA + H2O in the cytosol. 3-hydroxyacyl-CoA dehydratase (3-hydroxydecanoyl-CoA) (EC 4.2.1.17, 4.2.1.74), encoded by G_MEX5218354_1.
- Acetyl-CoA + Dodecanoyl-CoA (n-C12:0CoA) <-> 3-Oxotetradecanoyl-CoA + CoA in the cytosol. Acetyl-CoA C-acyltransferase (dodecanoyl-CoA) (r) (EC 2.3.1.16, 2.3.1.9), encoded by G_MEX5218363_1.
- 3-Oxotetradecanoyl-CoA + H+ + NADH <-> (S)-3-Hydroxytetradecanoyl-CoA + NAD+ in the cytosol. 3-hydroxyacyl-CoA dehydrogenase (3-oxotetradecanoyl-CoA) (EC 1.1.1.211, 1.1.1.35), encoded by G_MEX5218362_1.
- (S)-3-Hydroxytetradecanoyl-CoA <-> H2O + Trans-Tetradec-2-enoyl-CoA in the cytosol. 3-hydroxyacyl-CoA dehydratase (3-hydroxytetradecanoyl-CoA) (EC 4.2.1.17, 4.2.1.74), encoded by G_MEX5218354_1.
- Acetyl-CoA + Tetradecanoyl-CoA (n-C14:0CoA) <-> 3-Oxohexadecanoyl-CoA + CoA in the cytosol. Acetyl-CoA C-acyltransferase (tetradecanoyl-CoA) (r) (EC 2.3.1.155, 2.3.1.16, 2.3.1.9), encoded by G_MEX5218363_1.
- 3-Oxohexadecanoyl-CoA + H+ + NADH <-> (S)-3-Hydroxyhexadecanoyl-CoA + NAD+ in the cytosol. 3-hydroxyacyl-CoA dehydrogenase (3-oxohexadecanoyl-CoA) (EC 1.1.1.211, 1.1.1.35), encoded by G_MEX5218362_1.
- (S)-3-Hydroxyhexadecanoyl-CoA <-> H2O + Trans-Hexadec-2-enoyl-CoA in the cytosol. 3-hydroxyacyl-CoA dehydratase (3-hydroxyhexadecanoyl-CoA) (EC 4.2.1.17, 4.2.1.74), encoded by G_MEX5218354_1.
- 3-Oxooctanoyl-CoA + H+ + NADH <-> (S)-3-Hydroxyoctanoyl-CoA + NAD+ in the cytosol. 3-hydroxyacyl-CoA dehydrogenase (3-oxooctanoyl-CoA) (EC 1.1.1.211, 1.1.1.35), encoded by G_MEX5218362_1.
- (S)-3-Hydroxyoctanoyl-CoA <-> H2O + Trans-Oct-2-enoyl-CoA in the cytosol. 3-hydroxyacyl-CoA dehydratase (3-hydroxyoctanoyl-CoA) (EC 4.2.1.17, 4.2.1.74), encoded by G_MEX5218354_1.
- 3-Oxododecanoyl-CoA + H+ + NADH <-> (S)-3-Hydroxydodecanoyl-CoA + NAD+ in the cytosol. 3-hydroxyacyl-CoA dehydrogenase (3-oxododecanoyl-CoA) (EC 1.1.1.211, 1.1.1.35), encoded by G_MEX5218362_1.
- (S)-3-Hydroxydodecanoyl-CoA <-> Trans-Dodec-2-enoyl-CoA + H2O in the cytosol. 3-hydroxyacyl-CoA dehydratase (3-hydroxydodecanoyl-CoA) (EC 4.2.1.17, 4.2.1.74), encoded by G_MEX5218354_1.
- Acetyl-CoA + Butanoyl-CoA <-> 3-Oxohexanoyl-CoA + CoA in the cytosol. Acetyl-CoA C-acyltransferase (butanoyl-CoA) (r) (EC 2.3.1.16, 2.3.1.9), encoded by G_MEX5216156_1.
- 3-Oxohexanoyl-CoA + H+ + NADH <-> (S)-3-Hydroxyhexanoyl-CoA + NAD+ in the cytosol. 3-hydroxyacyl-CoA dehydrogenase (3-oxohexanoyl-CoA) (EC 1.1.1.211, 1.1.1.35), encoded by G_MEX5215617_1.
- (S)-3-Hydroxyhexanoyl-CoA <-> H2O + Trans-Hex-2-enoyl-CoA in the cytosol. 3-hydroxyacyl-CoA dehydratase (3-hydroxyhexanoyl-CoA) (EC 4.2.1.17, 4.2.1.74), encoded by G_MEX5216014_1.
- Acetyl-CoA + Octanoyl-CoA (n-C8:0CoA) <-> 3-Oxodecanoyl-CoA + CoA in the cytosol. Acetyl-CoA C-acyltransferase (octanoyl-CoA) (r) (EC 2.3.1.16, 2.3.1.9), encoded by G_MEX5216156_1.
- 3-Oxodecanoyl-CoA + H+ + NADH <-> (S)-3-Hydroxydecanoyl-CoA + NAD+ in the cytosol. 3-hydroxyacyl-CoA dehydrogenase (3-oxodecanoyl-CoA) (EC 1.1.1.211, 1.1.1.35), encoded by G_MEX5215617_1.
- (S)-3-Hydroxydecanoyl-CoA <-> Trans-Dec-2-enoyl-CoA + H2O in the cytosol. 3-hydroxyacyl-CoA dehydratase (3-hydroxydecanoyl-CoA) (EC 4.2.1.17, 4.2.1.74), encoded by G_MEX5216014_1.
- Acetyl-CoA + Dodecanoyl-CoA (n-C12:0CoA) <-> 3-Oxotetradecanoyl-CoA + CoA in the cytosol. Acetyl-CoA C-acyltransferase (dodecanoyl-CoA) (r) (EC 2.3.1.16, 2.3.1.9), encoded by G_MEX5216156_1.
- 3-Oxotetradecanoyl-CoA + H+ + NADH <-> (S)-3-Hydroxytetradecanoyl-CoA + NAD+ in the cytosol. 3-hydroxyacyl-CoA dehydrogenase (3-oxotetradecanoyl-CoA) (EC 1.1.1.211, 1.1.1.35), encoded by G_MEX5215617_1.
- (S)-3-Hydroxytetradecanoyl-CoA <-> H2O + Trans-Tetradec-2-enoyl-CoA in the cytosol. 3-hydroxyacyl-CoA dehydratase (3-hydroxytetradecanoyl-CoA) (EC 4.2.1.17, 4.2.1.74), encoded by G_MEX5216014_1.
- Acetyl-CoA + Tetradecanoyl-CoA (n-C14:0CoA) <-> 3-Oxohexadecanoyl-CoA + CoA in the cytosol. Acetyl-CoA C-acyltransferase (tetradecanoyl-CoA) (r) (EC 2.3.1.155, 2.3.1.16, 2.3.1.9), encoded by G_MEX5216156_1.
- 3-Oxohexadecanoyl-CoA + H+ + NADH <-> (S)-3-Hydroxyhexadecanoyl-CoA + NAD+ in the cytosol. 3-hydroxyacyl-CoA dehydrogenase (3-oxohexadecanoyl-CoA) (EC 1.1.1.211, 1.1.1.35), encoded by G_MEX5215617_1.
- (S)-3-Hydroxyhexadecanoyl-CoA <-> H2O + Trans-Hexadec-2-enoyl-CoA in the cytosol. 3-hydroxyacyl-CoA dehydratase (3-hydroxyhexadecanoyl-CoA) (EC 4.2.1.17, 4.2.1.74), encoded by G_MEX5216014_1.
- 3-Oxooctanoyl-CoA + H+ + NADH <-> (S)-3-Hydroxyoctanoyl-CoA + NAD+ in the cytosol. 3-hydroxyacyl-CoA dehydrogenase (3-oxooctanoyl-CoA) (EC 1.1.1.211, 1.1.1.35), encoded by G_MEX5215617_1.
- (S)-3-Hydroxyoctanoyl-CoA <-> H2O + Trans-Oct-2-enoyl-CoA in the cytosol. 3-hydroxyacyl-CoA dehydratase (3-hydroxyoctanoyl-CoA) (EC 4.2.1.17, 4.2.1.74), encoded by G_MEX5216014_1.
- 3-Oxododecanoyl-CoA + H+ + NADH <-> (S)-3-Hydroxydodecanoyl-CoA + NAD+ in the cytosol. 3-hydroxyacyl-CoA dehydrogenase (3-oxododecanoyl-CoA) (EC 1.1.1.211, 1.1.1.35), encoded by G_MEX5215617_1.
- (S)-3-Hydroxydodecanoyl-CoA <-> H2O + Trans Dodec 2 enoyl CoA in the cytosol. 3 hydroxyacyl CoA dehydratase  3 hydroxydodecanoyl CoA (EC 4.2.1.17, 4.2.1.74), encoded by G_MEX5216014_1.
- Acetyl-CoA + Butanoyl-CoA <-> 3-Oxohexanoyl-CoA + CoA in the cytosol. Acetyl-CoA C-acyltransferase (butanoyl-CoA) (r) (EC 2.3.1.16, 2.3.1.9), encoded by G_MEX5281388_1 or G_MEX5281398_1.
- 3-Oxohexanoyl-CoA + H+ + NADH <-> (S)-3-Hydroxyhexanoyl-CoA + NAD+ in the cytosol. 3-hydroxyacyl-CoA dehydrogenase (3-oxohexanoyl-CoA) (EC 1.1.1.211, 1.1.1.35), encoded by G_MEX5281387_1 or G_MEX5281399_1.
- (S)-3-Hydroxyhexanoyl-CoA <-> H2O + Trans-Hex-2-enoyl-CoA in the cytosol. 3-hydroxyacyl-CoA dehydratase (3-hydroxyhexanoyl-CoA) (EC 4.2.1.17, 4.2.1.74), encoded by G_MEX5281386_1 or G_MEX5281387_1.
- (S)-3-Hydroxyhexanoyl-CoA + NAD+ -> 3-Oxohexanoyl-CoA + H+ + NADH in the cytosol. 3-hydroxyacyl-CoA dehydrogenase (3-oxohexanoyl-CoA) (EC 1.1.1.211, 1.1.1.35), encoded by G_MEX5281387_1.
- Acetyl-CoA + Octanoyl-CoA (n-C8:0CoA) <-> 3-Oxodecanoyl-CoA + CoA in the cytosol. Acetyl-CoA C-acyltransferase (octanoyl-CoA) (r) (EC 2.3.1.16, 2.3.1.9), encoded by G_MEX5281388_1 or G_MEX5281398_1.
- 3-Oxodecanoyl-CoA + H+ + NADH <-> (S)-3-Hydroxydecanoyl-CoA + NAD+ in the cytosol. 3-hydroxyacyl-CoA dehydrogenase (3-oxodecanoyl-CoA) (EC 1.1.1.211, 1.1.1.35), encoded by G_MEX5281387_1 or G_MEX5281399_1.
- (S)-3-Hydroxydecanoyl-CoA <-> Trans-Dec-2-enoyl-CoA + H2O in the cytosol. 3-hydroxyacyl-CoA dehydratase (3-hydroxydecanoyl-CoA) (EC 4.2.1.17, 4.2.1.74), encoded by G_MEX5281386_1 or G_MEX5281387_1.
- (S)-3-Hydroxydecanoyl-CoA + NAD+ -> 3-Oxodecanoyl-CoA + H+ + NADH in the cytosol. 3-hydroxyacyl-CoA dehydrogenase (3-oxodecanoyl-CoA) (EC 1.1.1.211, 1.1.1.35), encoded by G_MEX5281387_1.
- Acetyl-CoA + Decanoyl CoA <-> 3-Oxododecanoyl-CoA + CoA in the cytosol. Acetyl CoA C acyltransferase  decanoyl CoA (EC 2.3.1.16), encoded by G_MEX5281388_1.
- 3-Oxododecanoyl-CoA + H+ + NADH <-> (S)-3-Hydroxydodecanoyl-CoA + NAD+ in the cytosol. 3-hydroxyacyl-CoA dehydrogenase (3-oxododecanoyl-CoA) (EC 1.1.1.211, 1.1.1.35), encoded by G_MEX5281387_1 or G_MEX5281399_1.
- (S)-3-Hydroxydodecanoyl-CoA <-> Trans-Dodec-2-enoyl-CoA + H2O in the cytosol. 3-hydroxyacyl-CoA dehydratase (3-hydroxydodecanoyl-CoA) (EC 4.2.1.17, 4.2.1.74), encoded by G_MEX5281386_1 or G_MEX5281387_1.
- (S)-3-Hydroxydodecanoyl-CoA <-> H2O + Trans Dodec 2 enoyl CoA in the cytosol. 3 hydroxyacyl CoA dehydratase  3 hydroxydodecanoyl CoA (EC 4.2.1.17, 4.2.1.74), encoded by G_MEX5281386_1.
- (S)-3-Hydroxydodecanoyl-CoA + NAD+ -> 3-Oxododecanoyl-CoA + H+ + NADH in the cytosol. 3-hydroxyacyl-CoA dehydrogenase (3-oxododecanoyl-CoA) (EC 1.1.1.211, 1.1.1.35), encoded by G_MEX5281387_1.
- Acetyl-CoA + Dodecanoyl-CoA (n-C12:0CoA) <-> 3-Oxotetradecanoyl-CoA + CoA in the cytosol. Acetyl-CoA C-acyltransferase (dodecanoyl-CoA) (r) (EC 2.3.1.16, 2.3.1.9), encoded by G_MEX5281388_1 or G_MEX5281398_1.
- 3-Oxotetradecanoyl-CoA + H+ + NADH <-> (S)-3-Hydroxytetradecanoyl-CoA + NAD+ in the cytosol. 3-hydroxyacyl-CoA dehydrogenase (3-oxotetradecanoyl-CoA) (EC 1.1.1.211, 1.1.1.35), encoded by G_MEX5281387_1 or G_MEX5281399_1.
- (S)-3-Hydroxytetradecanoyl-CoA <-> H2O + Trans-Tetradec-2-enoyl-CoA in the cytosol. 3-hydroxyacyl-CoA dehydratase (3-hydroxytetradecanoyl-CoA) (EC 4.2.1.17, 4.2.1.74), encoded by G_MEX5281386_1 or G_MEX5281387_1.
- (S)-3-Hydroxytetradecanoyl-CoA + NAD+ -> 3-Oxotetradecanoyl-CoA + H+ + NADH in the cytosol. 3-hydroxyacyl-CoA dehydrogenase (3-oxotetradecanoyl-CoA) (EC 1.1.1.211, 1.1.1.35), encoded by G_MEX5281387_1.
- Acetyl-CoA + Tetradecanoyl-CoA (n-C14:0CoA) <-> 3-Oxohexadecanoyl-CoA + CoA in the cytosol. Acetyl-CoA C-acyltransferase (tetradecanoyl-CoA) (r) (EC 2.3.1.155, 2.3.1.16, 2.3.1.9), encoded by G_MEX5281388_1 or G_MEX5281398_1.
- 3-Oxohexadecanoyl-CoA + H+ + NADH <-> (S)-3-Hydroxyhexadecanoyl-CoA + NAD+ in the cytosol. 3-hydroxyacyl-CoA dehydrogenase (3-oxohexadecanoyl-CoA) (EC 1.1.1.211, 1.1.1.35), encoded by G_MEX5281387_1 or G_MEX5281399_1.
- (S)-3-Hydroxyhexadecanoyl-CoA <-> H2O + Trans-Hexadec-2-enoyl-CoA in the cytosol. 3-hydroxyacyl-CoA dehydratase (3-hydroxyhexadecanoyl-CoA) (EC 4.2.1.17, 4.2.1.74), encoded by G_MEX5281386_1 or G_MEX5281387_1.
- (S)-3-Hydroxyhexadecanoyl-CoA + NAD+ -> 3-Oxohexadecanoyl-CoA + H+ + NADH in the cytosol. 3-hydroxyacyl-CoA dehydrogenase (3-oxohexadecanoyl-CoA) (EC 1.1.1.211, 1.1.1.35), encoded by G_MEX5281387_1.
- (S)-3-Hydroxyoctanoyl-CoA <-> H2O + Trans-Oct-2-enoyl-CoA in the cytosol. 3-hydroxyacyl-CoA dehydratase (3-hydroxyoctanoyl-CoA) (EC 4.2.1.17, 4.2.1.74), encoded by G_MEX5281386_1 or G_MEX5281387_1.
- 3-Oxooctanoyl-CoA + H+ + NADH <-> (S)-3-Hydroxyoctanoyl-CoA + NAD+ in the cytosol. 3-hydroxyacyl-CoA dehydrogenase (3-oxooctanoyl-CoA) (EC 1.1.1.211, 1.1.1.35), encoded by G_MEX5281387_1 or G_MEX5281399_1.
- (S)-3-Hydroxyoctanoyl-CoA + NAD+ -> 3-Oxooctanoyl-CoA + H+ + NADH in the cytosol. 3-hydroxyacyl-CoA dehydrogenase (3-oxooctanoyl-CoA) (EC 1.1.1.211, 1.1.1.35), encoded by G_MEX5281387_1.

Subsystem: Fatty acid elongation